119602.565 (emmamglass/ProbioticsAndWomensHealth): Tryptophan metabolism
Organism: Streptococcus dysgalactiae subsp. equisimilis
5 reactions and 7 genes.
The model file names no subsystems; reactions are grouped by the subsystem or pathway that their identifiers have in BiGG, VMH, KEGG or MetaCyc, so a group may be only a fragment of its pathway.
The model names genes by KEGG entries, such as sdq:SDSE167_2147. These are probably homologs, not this organism's own genes.

reaction | equation | compartment | EC | gene rule | PMID
rxn03003_c: 2-Amino-3-carboxymuconate semialdehyde carboxy-lyase | 2-Amino-3-carboxymuconate semialdehyde + H+ -> 2-Aminomuconate semialdehyde + CO2 | cytosol | 4.1.1.45 | sdq:SDSE167_2147 or sdc:SDSE_2143 | -
rxn38702_c: Indole Acetamide Hydrolase | Indole-3-acetamide + H2O -> Indoleacetate + NH3 | cytosol | 3.5.1.4 | vei:Veis_0353 or lagg:B0E33_10030 or sdg:SDE12394_06190 | -
rxn02743_c: 2-Aminomuconate Aminohydrolase | o-Aminomuconate + H2O -> NH3 + 4-Oxalocrotonate | cytosol | 3.5.99.5 | pmex:H4W19_03330 | -
rxn11962_c: Hydorogen-peroxide:hydrogen-peroxide oxidoreductase | 2 3-Hydroxyanthranilate + 4 O2 -> 2 O2- + Cinnavalininate + 2 H2O2 + 2 H+ | cytosol | 1.11.1.21, 1.11.1.6 | rsa:RSal33209_0845 | -
rxn01418_c: 2-Oxoadipate Dehydrogenase Complex | NAD + CoA + 2-Oxoadipate <-> Glutaryl-CoA + NADH + CO2 | cytosol | 1.2.4.2, 1.8.1.4, 2.3.1.61 | - | -